KBase model GCF_001559115.1: Histidine metabolism
Organism: Staphylococcus simulans
15 reactions and 15 genes.
The model file names no subsystems; reactions are grouped by the subsystem or pathway that their identifiers have in BiGG, VMH, KEGG or MetaCyc, so a group may be only a fragment of its pathway.

- 2-Oxoglutarate + L-histidinol-phosphate ⇌ L-Glutamate + imidazole acetol-phosphate in the cytosol. 5-Amino-2-oxopentanoate:2-oxoglutarate aminotransferase (EC 2.6.1.9), encoded by AL483_RS07975 and AL483_RS06825. KEGG R03243.
- L-Glutamate + Formamide → H2O + N-Formimino-L-glutamate in the cytosol. N-Formimino-L-glutamate formiminohydrolase (EC 3.5.3.8), encoded by AL483_RS00660. KEGG R02285.
- ATP + PRPP → PPi + H+ + Phosphoribosyl-ATP in the cytosol. 1-(5-phospho-D-ribosyl)-ATP:diphosphate phospho-alpha-D-ribosyl-transferase (EC 2.4.2.17), encoded by AL483_RS06815 or AL483_RS06810. KEGG R01071.
- H2O + Phosphoribosyl-ATP → PPi + 2 H+ + Phosphoribosyl-AMP in the cytosol. Phosphoribosyl-ATP pyrophosphohydrolase (EC 3.6.1.31), encoded by AL483_RS06850. KEGG R04035.
- H2O + Phosphoribosyl-AMP ⇌ phosphoribosylformiminoaicar-phosphate in the cytosol. 1-(5-phospho-D-ribosyl)-AMP 1,6-hydrolase (EC 3.5.4.19), encoded by AL483_RS06850. KEGG R04037.
- H+ + phosphoribosylformiminoaicar-phosphate ⇌ phosphoribulosylformimino-AICAR-phosphate in the cytosol. N-(5'-Phospho-D-ribosylformimino)-5-amino-1- (5''-phospho-D-ribosyl)-4-imidazolecarboxamide ketol-isomerase (EC 5.3.1.16), encoded by AL483_RS06840. KEGG R04640.
- L-Glutamine + phosphoribulosylformimino-AICAR-phosphate → L-Glutamate + 2 H+ + D-erythro-imidazol-glycerol-phosphate + AICAR in the cytosol. Imidazole-glycerol-3-phosphate synthase (EC 2.4.2.-, 4.1.3.-, 4.3.2.10), encoded by AL483_RS06845 and AL483_RS06835. KEGG R04558.
- D-erythro-imidazol-glycerol-phosphate → H2O + imidazole acetol-phosphate in the cytosol. D-erythro-1-(Imidazol-4-yl)glycerol 3-phosphate hydro-lyase (EC 4.2.1.19), no gene assigned. KEGG R03457.
- H2O + H+ + 4-Imidazolone-5-propanoate → N-Formimino-L-glutamate in the cytosol. 4-imidazolone-5-propanoate amidohydrolase (EC 3.5.2.7), encoded by AL483_RS00680. KEGG R02288.
- H2O + NAD + Imidazole acetaldehyde → NADH + 2 H+ + 4-Imidazoleacetate in the cytosol. Imidazole acetaldehyde:NAD+ oxidoreductase (EC 1.2.1.3), encoded by AL483_RS02355 and AL483_RS01750. KEGG R04065.
- H+ + 4-Imidazolone-5-propanoate ⇌ H2O + Urocanate in the cytosol. 4,5-Dihydro-4-oxo-5-imidazolepropanoate hydro-lyase (EC 4.2.1.49), encoded by AL483_RS00675. KEGG R02914.
- H2O + L-histidinol-phosphate → Phosphate + L-Histidinol in the cytosol. L-Histidinol-phosphate phosphohydrolase (EC 3.1.3.15), no gene assigned. KEGG R03013.
- NAD + L-Histidinol ⇌ NADH + H+ + L-Histidinal in the cytosol. L-Histidinol:NAD+ oxidoreductase (EC 1.1.1.23), encoded by AL483_RS06820. KEGG R03012.
- H2O + NAD + L-Histidinal → NADH + 2 H+ + L-Histidine in the cytosol. L-Histidinal:NAD+ oxidoreductase (EC 1.1.1.23), encoded by AL483_RS06820. KEGG R01163.
- L-Histidine → NH3 + Urocanate in the cytosol. L-histidine ammonia-lyase (urocanate-forming) (EC 4.3.1.3), encoded by AL483_RS09885. KEGG R01168.

Genes: AL483_RS07975, AL483_RS06825, AL483_RS09885, AL483_RS06815, AL483_RS06810, AL483_RS06820, AL483_RS06850, AL483_RS06840, AL483_RS00680, AL483_RS06845, AL483_RS06835, AL483_RS02355, AL483_RS01750, AL483_RS00660, AL483_RS00675